AGORA2 Lactobacillus gasseri SJ 9E US: Transport, extracellular
Organism: Lactobacillus gasseri SJ 9E US
147 reactions and 113 genes.
Reactions are grouped by the subsystem they have in other AGORA2 strains.

reaction | equation | compartment | EC | gene rule | PMID
1,2 diacylglycerol transport (extracellular to cytoplasm, n-C18:0) | 1,2-Diacyl-sn-glycerol (dioctadecanoyl, n-C18:0) [extracellular] => 1,2-Diacyl-sn-glycerol (dioctadecanoyl, n-C18:0) [cytoplasm] | several | - | - | -
Acetaldehyde Reversible Transport | Acetaldehyde [extracellular] <=> Acetaldehyde [cytoplasm] | several | - | - | -
N-Acetyl-D-glucosamine transport via PEP:Pyr PTS | N-acetyl-D-glucosamine [extracellular] + Phosphoenolpyruvate [cytoplasm] => N-acetyl-D-glucosamine 6-phosphate(2-) [cytoplasm] + Pyruvate [cytoplasm] | several | 2.7.1.69 | HMPREF0516_RS03865 and HMPREF0516_RS07895 and HMPREF0516_RS07895 and unknown gene | -
acetate transporter | Acetate [extracellular] <=> Acetate [cytoplasm] | several | - | - | -
Adenosylcobalamin transport via ABC system | Adenosylcobalamin [extracellular] + ATP [cytoplasm] + H2O [cytoplasm] => Adenosylcobalamin [cytoplasm] + ADP [cytoplasm] + H+ [cytoplasm] + phosphate [cytoplasm] | several | - | 575603.3.887_58.peg | -
2-oxoglutarate reversible transport via symport | 2-Oxoglutarate [extracellular] + H+ [extracellular] <=> 2-Oxoglutarate [cytoplasm] + H+ [cytoplasm] | several | - | HMPREF0516_RS00280 | -
L-alanyl-L-aspartate transport via ABC system | L-alanyl-L-aspartate [extracellular] + ATP [cytoplasm] + H2O [cytoplasm] => ADP [cytoplasm] + L-alanyl-L-aspartate [cytoplasm] + H+ [cytoplasm] + phosphate [cytoplasm] | several | - | HMPREF0516_RS00990 or HMPREF0516_RS01000 or HMPREF0516_RS00985 or HMPREF0516_RS01005 or HMPREF0516_RS01010 or HMPREF0516_RS08005 or HMPREF0516_RS00760 | -
L-alanyl-L-glutamine transport via ABC system | L-alanyl-L-glutamine [extracellular] + ATP [cytoplasm] + H2O [cytoplasm] => ADP [cytoplasm] + L-alanyl-L-glutamine [cytoplasm] + H+ [cytoplasm] + phosphate [cytoplasm] | several | - | HMPREF0516_RS00990 or HMPREF0516_RS01000 or HMPREF0516_RS00985 or HMPREF0516_RS00760 or HMPREF0516_RS08005 or HMPREF0516_RS01010 or HMPREF0516_RS01005 | -
L-alanyl-L-glutamate transport via ABC system | L-alanyl-L-glutamate [extracellular] + ATP [cytoplasm] + H2O [cytoplasm] => ADP [cytoplasm] + L-alanyl-L-glutamate [cytoplasm] + H+ [cytoplasm] + phosphate [cytoplasm] | several | - | HMPREF0516_RS00990 or HMPREF0516_RS01000 or HMPREF0516_RS00985 or HMPREF0516_RS08005 or HMPREF0516_RS00760 or HMPREF0516_RS01005 or HMPREF0516_RS01010 | -
L-alanylglycine transport via ABC system | L-alanylglycine [extracellular] + ATP [cytoplasm] + H2O [cytoplasm] => ADP [cytoplasm] + L-alanylglycine [cytoplasm] + H+ [cytoplasm] + phosphate [cytoplasm] | several | - | HMPREF0516_RS00990 or HMPREF0516_RS01000 or HMPREF0516_RS00985 or HMPREF0516_RS00760 or HMPREF0516_RS08005 or HMPREF0516_RS01010 or HMPREF0516_RS01005 | -
L-alanyl-L-histidine transport via ABC system | L-alanyl-L-histidine [extracellular] + ATP [cytoplasm] + H2O [cytoplasm] => ADP [cytoplasm] + L-alanyl-L-histidine [cytoplasm] + H+ [cytoplasm] + phosphate [cytoplasm] | several | - | HMPREF0516_RS00990 or HMPREF0516_RS01000 or HMPREF0516_RS00985 or HMPREF0516_RS01010 or HMPREF0516_RS01005 or HMPREF0516_RS00760 or HMPREF0516_RS08005 | -
L-alanyl-L-leucine transport via ABC system | L-alanyl-L-leucine [extracellular] + ATP [cytoplasm] + H2O [cytoplasm] => ADP [cytoplasm] + L-alanyl-L-leucine [cytoplasm] + H+ [cytoplasm] + phosphate [cytoplasm] | several | - | HMPREF0516_RS00990 or HMPREF0516_RS01000 or HMPREF0516_RS00985 or HMPREF0516_RS00760 or HMPREF0516_RS08005 or HMPREF0516_RS01010 or HMPREF0516_RS01005 | -
Transport of Alanine via Pat4 | L-alanine [extracellular] <=> L-alanine [cytoplasm] | several | - | 575603.3.938.peg or 575603.3.1279.peg | -
L-alanyl-L-threonine transport via ABC system | L-alanyl-L-threonine [extracellular] + ATP [cytoplasm] + H2O [cytoplasm] => ADP [cytoplasm] + L-alanyl-L-threonine [cytoplasm] + H+ [cytoplasm] + phosphate [cytoplasm] | several | - | HMPREF0516_RS00990 or HMPREF0516_RS01000 or HMPREF0516_RS00985 or HMPREF0516_RS00760 or HMPREF0516_RS08005 or HMPREF0516_RS01010 or HMPREF0516_RS01005 | -
L-alanine transport in via proton symport | L-alanine [extracellular] + H+ [extracellular] => L-alanine [cytoplasm] + H+ [cytoplasm] | several | - | - | -
arbutin transport via PEP:Pyr PTS | Arbutin [extracellular] + Phosphoenolpyruvate [cytoplasm] => Arbutin 6-phosphate [cytoplasm] + Pyruvate [cytoplasm] | several | - | (HMPREF0516_RS07990 or HMPREF0516_RS07605) and (HMPREF0516_RS07605 or HMPREF0516_RS07990) and unknown gene and (HMPREF0516_RS07990 or HMPREF0516_RS07605) and HMPREF0516_RS03865 | -
L-arabinose transport via ABC system | L-arabinose [extracellular] + ATP [cytoplasm] + H2O [cytoplasm] => ADP [cytoplasm] + L-arabinose [cytoplasm] + H+ [cytoplasm] + phosphate [cytoplasm] | several | 3.6.3.17 | HMPREF0516_RS05870 | -
L-arginine transport via ABC system | L-arginine [extracellular] + ATP [cytoplasm] + H2O [cytoplasm] => ADP [cytoplasm] + L-arginine [cytoplasm] + H+ [cytoplasm] + phosphate [cytoplasm] | several | 3.6.3.21 | 575603.3.90_30.peg | -
Y+Lat2 Utilized Transport | L-arginine [extracellular] + Ornithine [cytoplasm] <=> L-arginine [cytoplasm] + Ornithine [extracellular] | several | - | 575603.3.99.peg | -
L-asparagine reversible transport via proton symport | L-asparagine [extracellular] + H+ [extracellular] <=> L-asparagine [cytoplasm] + H+ [cytoplasm] | several | - | - | -
L-aspartate reversible transport via proton symport | L-aspartate [extracellular] + H+ [extracellular] <=> L-aspartate [cytoplasm] + H+ [cytoplasm] | several | - | - | -
Bile acid transport, cholate | Cholate [extracellular] + H+ [extracellular] <=> Cholate [cytoplasm] + H+ [cytoplasm] | several | - | - | -
Bile acid transport, chenodeoxycholate | chenodeoxycholate [extracellular] + H+ [extracellular] <=> chenodeoxycholate [cytoplasm] + H+ [cytoplasm] | several | - | - | -
Calcium transport via proton antiport, irreversible | calcium(2+) [extracellular] + H+ [cytoplasm] => calcium(2+) [cytoplasm] + H+ [extracellular] | several | - | - | -
cadmium transport out via ABC system | ATP [cytoplasm] + Cadmium [cytoplasm] + H2O [cytoplasm] => ADP [cytoplasm] + Cadmium [extracellular] + H+ [cytoplasm] + phosphate [cytoplasm] | several | 3.6.3.3, 3.6.3.46 | HMPREF0516_RS07045 or HMPREF0516_RS07300 or HMPREF0516_RS01990 | -
cadmium transport out via antiport, reversible | Cadmium [cytoplasm] + H+ [extracellular] + potassium [extracellular] <=> Cadmium [extracellular] + H+ [cytoplasm] + potassium [cytoplasm] | several | - | HMPREF0516_RS05325 | -
potassium transport via uniport reversible (facilitated diffusion) | potassium [extracellular] <=> potassium [cytoplasm] | several | - | - | -
Zinc transport out via antiport | H+ [extracellular] + potassium [extracellular] + Zinc [cytoplasm] <=> H+ [cytoplasm] + potassium [cytoplasm] + Zinc [extracellular] | several | - | HMPREF0516_RS05325 | -
zinc transport via ABC system | ATP [cytoplasm] + H2O [cytoplasm] + Zinc [extracellular] => ADP [cytoplasm] + H+ [cytoplasm] + phosphate [cytoplasm] + Zinc [cytoplasm] | several | 3.6.3.5 | (HMPREF0516_RS07740 or HMPREF0516_RS03460) and HMPREF0516_RS07745 and HMPREF0516_RS07750 | -
cellobiose transport via PEPPyr PTS | cellobiose [extracellular] + Phosphoenolpyruvate [cytoplasm] => 6-Phospho-beta-D-glucosyl-(1,4)-D-glucose [cytoplasm] + Pyruvate [cytoplasm] | several | - | ((HMPREF0516_RS04205 or HMPREF0516_RS07375 or HMPREF0516_RS07175 or HMPREF0516_RS06025 or HMPREF0516_RS00600 or HMPREF0516_RS07955 or HMPREF0516_RS05985) and HMPREF0516_RS06000) or HMPREF0516_RS05990 | -
L-cysteinylglycine transport via ABC system | ATP [cytoplasm] + L-cysteinylglycine [extracellular] + H2O [cytoplasm] => ADP [cytoplasm] + L-cysteinylglycine [cytoplasm] + H+ [cytoplasm] + phosphate [cytoplasm] | several | - | HMPREF0516_RS00990 or HMPREF0516_RS01000 or HMPREF0516_RS00985 or HMPREF0516_RS00760 or HMPREF0516_RS08005 or HMPREF0516_RS01010 or HMPREF0516_RS01005 | -
CO2 Transporter via Diffusion | CO2 [extracellular] <=> CO2 [cytoplasm] | several | - | - | -
cobalt transport in/out via permease (no H+) | Co2+ [cytoplasm] <=> Co2+ [extracellular] | several | - | HMPREF0516_RS06890 or HMPREF0516_RS06785 | -
L-cysteine reversible transport via proton symport | L-cysteine [extracellular] + H+ [extracellular] <=> L-cysteine [cytoplasm] + H+ [cytoplasm] | several | - | - | -
D-Alanine Transport via Proton Symport | D-alanine [extracellular] + H+ [extracellular] <=> D-alanine [cytoplasm] + H+ [cytoplasm] | several | - | HMPREF0516_RS04685 or HMPREF0516_RS06440 or (unknown gene and (HMPREF0516_RS04685 or HMPREF0516_RS06440)) | -
M-diaminopimelic acid ABC transport | meso-2,6-Diaminoheptanedioate [extracellular] + ATP [cytoplasm] + H2O [cytoplasm] => meso-2,6-Diaminoheptanedioate [cytoplasm] + ADP [cytoplasm] + H+ [cytoplasm] + phosphate [cytoplasm] | several | - | - | -
Deoxycholate exporter | deoxycholic acid [cytoplasm] + H+ [cytoplasm] <=> deoxycholic acid [extracellular] + H+ [extracellular] | several | - | - | -
Dextrin uptake via ABC transporter | ATP [cytoplasm] + Dextrin [extracellular] + H2O [cytoplasm] => ADP [cytoplasm] + Dextrin [cytoplasm] + H+ [cytoplasm] + phosphate [cytoplasm] | several | - | - | -
Deoxyribose transport via ABC system | ATP [cytoplasm] + 2-deoxy-D-ribose [extracellular] + H2O [cytoplasm] => ADP [cytoplasm] + 2-deoxy-D-ribose [cytoplasm] + H+ [cytoplasm] + phosphate [cytoplasm] | several | - | unknown gene and HMPREF0516_RS02300 and unknown genes | -
d_Serine transport via proton symport | H+ [extracellular] + D-serine [extracellular] <=> H+ [cytoplasm] + D-serine [cytoplasm] | several | - | HMPREF0516_RS04685 or HMPREF0516_RS06440 | -
D-Lactate Transport via Proton Symport | H+ [extracellular] + D-lactate [extracellular] <=> H+ [cytoplasm] + D-lactate [cytoplasm] | several | - | - | -
ethanol reversible transport via proton symport | Ethanol [extracellular] + H+ [extracellular] <=> Ethanol [cytoplasm] + H+ [cytoplasm] | several | - | - | -
iron (III) transport via ABC system | ATP [cytoplasm] + Fe3+ [extracellular] + H2O [cytoplasm] => ADP [cytoplasm] + Fe3+ [cytoplasm] + H+ [cytoplasm] + phosphate [cytoplasm] | several | 3.6.3.30 | - | -
formate transport via diffusion | Formate [extracellular] <=> Formate [cytoplasm] | several | - | - | -
D-fructose transport via PEP:Pyr PTS | D-Fructose [extracellular] + Phosphoenolpyruvate [cytoplasm] => D-Fructose 1-phosphate [cytoplasm] + Pyruvate [cytoplasm] | several | - | HMPREF0516_RS03865 and unknown genes | -
Transport of D-Fructose via Uniport | D-Fructose [extracellular] <=> D-Fructose [cytoplasm] | several | - | - | -
Galactitol transport via PEP:Pyr PTS | galactitol [extracellular] + Phosphoenolpyruvate [cytoplasm] => Galactitol 1-phosphate [cytoplasm] + Pyruvate [cytoplasm] | several | - | (HMPREF0516_RS07255 or HMPREF0516_RS07250) and unknown genes and HMPREF0516_RS03865 | -
D-galactose transport via ABC system | ATP [cytoplasm] + D-Galactose [extracellular] + H2O [cytoplasm] => ADP [cytoplasm] + D-Galactose [cytoplasm] + H+ [cytoplasm] + phosphate [cytoplasm] | several | 3.6.3.17 | - | -
D-glucosamine transport via PEP:Pyr PTS | D-Glucosamine [extracellular] + Phosphoenolpyruvate [cytoplasm] => D-Glucosamine 6-phosphate [cytoplasm] + Pyruvate [cytoplasm] | several | - | HMPREF0516_RS03865 and unknown gene | -
D-glucose transport via ABC system | ATP [cytoplasm] + D-glucose [extracellular] + H2O [cytoplasm] => ADP [cytoplasm] + D-glucose [cytoplasm] + H+ [cytoplasm] + phosphate [cytoplasm] | several | 3.6.3.17 | HMPREF0516_RS05870 | -
D-glucose transport via PEP:Pyr PTS | D-glucose [extracellular] + Phosphoenolpyruvate [cytoplasm] => D-Glucose 6-phosphate [cytoplasm] + Pyruvate [cytoplasm] | several | - | unknown genes and HMPREF0516_RS03865 and unknown genes | -
L-glutamate transport via proton symport, reversible | L-glutamate [extracellular] + H+ [extracellular] <=> L-glutamate [cytoplasm] + H+ [cytoplasm] | several | - | - | -
Glycyl-L-asparagine transport via ABC system | ATP [cytoplasm] + Glycyl-L-asparagine [extracellular] + H2O [cytoplasm] => ADP [cytoplasm] + Glycyl-L-asparagine [cytoplasm] + H+ [cytoplasm] + phosphate [cytoplasm] | several | - | HMPREF0516_RS00990 or HMPREF0516_RS01000 or HMPREF0516_RS00985 or HMPREF0516_RS01005 or HMPREF0516_RS01010 or HMPREF0516_RS08005 or HMPREF0516_RS00760 | -
Glycyl-L-aspartate transport via ABC system | ATP [cytoplasm] + Glycyl-L-aspartate [extracellular] + H2O [cytoplasm] => ADP [cytoplasm] + Glycyl-L-aspartate [cytoplasm] + H+ [cytoplasm] + phosphate [cytoplasm] | several | - | HMPREF0516_RS00990 or HMPREF0516_RS01000 or HMPREF0516_RS00985 or HMPREF0516_RS08005 or HMPREF0516_RS00760 or HMPREF0516_RS01005 or HMPREF0516_RS01010 | -
Glycine betaine transport via ABC system | ATP [cytoplasm] + glycine betaine [extracellular] + H2O [cytoplasm] => ADP [cytoplasm] + glycine betaine [cytoplasm] + H+ [cytoplasm] + phosphate [cytoplasm] | several | - | HMPREF0516_RS00650 or HMPREF0516_RS00655 | -
sn-Glycerol 3-phosphate transport via ABC system | ATP [cytoplasm] + Glycerol 3-phosphate [extracellular] + H2O [cytoplasm] => ADP [cytoplasm] + Glycerol 3-phosphate [cytoplasm] + H+ [cytoplasm] + phosphate [cytoplasm] | several | 3.6.3.20 | HMPREF0516_RS08140 or HMPREF0516_RS07200 or HMPREF0516_RS08130 | -
Gly-Cys ABC transporter | ATP [cytoplasm] + Gly-Cys [extracellular] + H2O [cytoplasm] => ADP [cytoplasm] + Gly-Cys [cytoplasm] + H+ [cytoplasm] + phosphate [cytoplasm] | several | - | HMPREF0516_RS00990 or HMPREF0516_RS01000 or HMPREF0516_RS00985 or HMPREF0516_RS08005 or HMPREF0516_RS00760 or HMPREF0516_RS01005 or HMPREF0516_RS01010 | -
Glycerol Transport via Channel | Glycerol [cytoplasm] <=> Glycerol [extracellular] | several | - | HMPREF0516_RS00145 | -
Glycyl-L-glutamine transport via ABC system | ATP [cytoplasm] + Glycyl-L-glutamine [extracellular] + H2O [cytoplasm] => ADP [cytoplasm] + Glycyl-L-glutamine [cytoplasm] + H+ [cytoplasm] + phosphate [cytoplasm] | several | - | HMPREF0516_RS00990 or HMPREF0516_RS01000 or HMPREF0516_RS00985 or HMPREF0516_RS01005 or HMPREF0516_RS01010 or HMPREF0516_RS08005 or HMPREF0516_RS00760 | -
Glycyl-L-glutamate transport via ABC system | ATP [cytoplasm] + Glycyl-L-glutamate [extracellular] + H2O [cytoplasm] => ADP [cytoplasm] + Glycyl-L-glutamate [cytoplasm] + H+ [cytoplasm] + phosphate [cytoplasm] | several | - | HMPREF0516_RS00990 or HMPREF0516_RS01000 or HMPREF0516_RS00985 or HMPREF0516_RS01005 or HMPREF0516_RS01010 or HMPREF0516_RS08005 or HMPREF0516_RS00760 | -
Transport of Glycylleucine by the Apical Pept1 Amino Acid Transporters | Glycylleucine [extracellular] + H+ [extracellular] => Glycylleucine [cytoplasm] + H+ [cytoplasm] | several | - | HMPREF0516_RS00990 or HMPREF0516_RS01000 or HMPREF0516_RS00985 or HMPREF0516_RS01010 or HMPREF0516_RS01005 or HMPREF0516_RS00760 or HMPREF0516_RS08005 | -
Glycyl-L-methionine transport via ABC system | ATP [cytoplasm] + Glycyl-L-methionine [extracellular] + H2O [cytoplasm] => ADP [cytoplasm] + Glycyl-L-methionine [cytoplasm] + H+ [cytoplasm] + phosphate [cytoplasm] | several | - | HMPREF0516_RS00990 or HMPREF0516_RS01000 or HMPREF0516_RS00985 or HMPREF0516_RS01010 or HMPREF0516_RS01005 or HMPREF0516_RS00760 or HMPREF0516_RS08005 | -
Glycyl-L-phenylalanine transport via ABC system | ATP [cytoplasm] + Glycylphenylalanine [extracellular] + H2O [cytoplasm] => ADP [cytoplasm] + Glycylphenylalanine [cytoplasm] + H+ [cytoplasm] + phosphate [cytoplasm] | several | - | HMPREF0516_RS00990 or HMPREF0516_RS01000 or HMPREF0516_RS00985 or HMPREF0516_RS01005 or HMPREF0516_RS01010 or HMPREF0516_RS08005 or HMPREF0516_RS00760 | -
Glycyl-L-proline transport via ABC system | ATP [cytoplasm] + Glycylproline [extracellular] + H2O [cytoplasm] => ADP [cytoplasm] + Glycylproline [cytoplasm] + H+ [cytoplasm] + phosphate [cytoplasm] | several | - | HMPREF0516_RS00990 or HMPREF0516_RS01000 or HMPREF0516_RS00985 or HMPREF0516_RS01005 or HMPREF0516_RS01010 or HMPREF0516_RS08005 or HMPREF0516_RS00760 | -
Glycyl-L-tyrosine transport via ABC system | ATP [cytoplasm] + Glycyl-L-tyrosine [extracellular] + H2O [cytoplasm] => ADP [cytoplasm] + Glycyl-L-tyrosine [cytoplasm] + H+ [cytoplasm] + phosphate [cytoplasm] | several | - | HMPREF0516_RS00990 or HMPREF0516_RS01000 or HMPREF0516_RS00985 or HMPREF0516_RS08005 or HMPREF0516_RS00760 or HMPREF0516_RS01005 or HMPREF0516_RS01010 | -
Glycine Reversible Transport via Proton Symport | Glycine [extracellular] + H+ [extracellular] <=> Glycine [cytoplasm] + H+ [cytoplasm] | several | - | 575603.3.1279_7.peg or 575603.3.938_7.peg | -
guanine transport in via proton symport | Guanine [extracellular] + H+ [extracellular] => Guanine [cytoplasm] + H+ [cytoplasm] | several | - | - | -
H2O Transport via Diffusion | H2O [extracellular] <=> H2O [cytoplasm] | several | - | - | -
Heme transport via ABC system | ATP [cytoplasm] + H2O [cytoplasm] + Protoheme [extracellular] => ADP [cytoplasm] + H+ [cytoplasm] + Protoheme [cytoplasm] + phosphate [cytoplasm] | several | 3.6.3.41 | - | -
Mercury (Hg+2) ABC transporter | ATP [cytoplasm] + H2O [cytoplasm] + Hg2+ [cytoplasm] => ADP [cytoplasm] + H+ [cytoplasm] + Hg2+ [extracellular] + phosphate [cytoplasm] | several | - | HMPREF0516_RS07300 or HMPREF0516_RS07045 or HMPREF0516_RS01990 | -
Transport of L-Histidine by Y+ Transporter | L-histidine [cytoplasm] <=> L-histidine [extracellular] | several | - | 575603.3.1474_16.peg or 575603.3.1475_16.peg | -
Hydroxymethylpyrimidine transport via ABC | 4-Amino-5-hydroxymethyl-2-methylpyrimidine [extracellular] + ATP [cytoplasm] + H2O [cytoplasm] => 4-Amino-5-hydroxymethyl-2-methylpyrimidine [cytoplasm] + ADP [cytoplasm] + H+ [cytoplasm] + phosphate [cytoplasm] | several | - | 575603.3.1310_26.peg or 575603.3.1311_29.peg or 575603.3.1312_28.peg | -
Hypoxanthine Transport | Hypoxanthine [extracellular] <=> Hypoxanthine [cytoplasm] | several | - | HMPREF0516_RS07090 or HMPREF0516_RS07080 or HMPREF0516_RS07105 | -
L-isoleucine reversible transport via proton symport | H+ [extracellular] + L-isoleucine [extracellular] <=> H+ [cytoplasm] + L-isoleucine [cytoplasm] | several | - | HMPREF0516_RS01840 or HMPREF0516_RS06700 | -
Transport of L-Isoleucine  via Sodium Symport | L-isoleucine [extracellular] + Sodium [extracellular] => L-isoleucine [cytoplasm] + Sodium [cytoplasm] | several | - | 575603.3.1332_27.peg or 575603.3.364_27.peg | -
inosine transport in via proton symport, irreversible | H+ [extracellular] + Inosine [extracellular] => H+ [cytoplasm] + Inosine [cytoplasm] | several | - | - | -
Lactose transport via PEP:Pyr PTS | Lactose [extracellular] + Phosphoenolpyruvate [cytoplasm] => Lactose 6-phosphate [cytoplasm] + Pyruvate [cytoplasm] | several | 2.8.3.1 | HMPREF0516_RS05255 or HMPREF0516_RS00255 or HMPREF0516_RS05260 or HMPREF0516_RS00250 or HMPREF0516_RS05255 or HMPREF0516_RS00255 | -
Lithocholate exporter | lithocholate [cytoplasm] + H+ [cytoplasm] <=> lithocholate [extracellular] + H+ [extracellular] | several | - | - | -
L-leucine reversible transport via proton symport | H+ [extracellular] + L-leucine [extracellular] <=> H+ [cytoplasm] + L-leucine [cytoplasm] | several | - | HMPREF0516_RS06700 or HMPREF0516_RS01840 | -
Transport of L-Leucine via Sodium Symport | L-leucine [extracellular] + Sodium [extracellular] => L-leucine [cytoplasm] + Sodium [cytoplasm] | several | - | 575603.3.1332_27.peg or 575603.3.364_27.peg | -
L-lysine reversible transport via proton symport | H+ [extracellular] + L-lysine [extracellular] <=> H+ [cytoplasm] + L-lysine [cytoplasm] | several | - | 575603.3.1296_27.peg or 575603.3.1297_28.peg | -
L-Lactate Reversible Transport via Proton Symport | H+ [extracellular] + L-lactate [extracellular] <=> H+ [cytoplasm] + L-lactate [cytoplasm] | several | - | HMPREF0516_RS07755 | -
na1[c]/malate symporter | L-malate [extracellular] + Sodium [extracellular] <=> L-malate [cytoplasm] + Sodium [cytoplasm] | several | - | HMPREF0516_RS00280 | -
L-malate reversible transport via proton symport | H+ [extracellular] + L-malate [extracellular] <=> H+ [cytoplasm] + L-malate [cytoplasm] | several | - | HMPREF0516_RS00280 | -
maltohexaose transport via ABC system | ATP [cytoplasm] + H2O [cytoplasm] + Maltohexaose [extracellular] => ADP [cytoplasm] + H+ [cytoplasm] + Maltohexaose [cytoplasm] + phosphate [cytoplasm] | several | - | HMPREF0516_RS05860 or HMPREF0516_RS05855 or HMPREF0516_RS05865 | -
Maltotriose transport via ABC system | ATP [cytoplasm] + H2O [cytoplasm] + maltotriose [extracellular] => ADP [cytoplasm] + H+ [cytoplasm] + maltotriose [cytoplasm] + phosphate [cytoplasm] | several | 3.6.3 | unknown gene and HMPREF0516_RS05855 and HMPREF0516_RS05865 and HMPREF0516_RS05860 | -
maltose transport via ABC system | ATP [cytoplasm] + H2O [cytoplasm] + Maltose [extracellular] => ADP [cytoplasm] + H+ [cytoplasm] + Maltose [cytoplasm] + phosphate [cytoplasm] | several | 3.6.3.19 | HMPREF0516_RS05870 or (HMPREF0516_RS05865 and HMPREF0516_RS05860 and HMPREF0516_RS05855) | -
maltose transport via PEP:Pyr PTS | Maltose [extracellular] + Phosphoenolpyruvate [cytoplasm] => Maltose 6-phosphate [cytoplasm] + Pyruvate [cytoplasm] | several | - | unknown genes and HMPREF0516_RS03865 and unknown gene | -
mannotriose transport via ABC transporter | ATP [cytoplasm] + H2O [cytoplasm] + mannotriose (beta-1,4) [extracellular] => ADP [cytoplasm] + H+ [cytoplasm] + mannotriose (beta-1,4) [cytoplasm] + phosphate [cytoplasm] | several | - | - | -
mannose transport via ABC transporter | ATP [cytoplasm] + H2O [cytoplasm] + D-Mannose [extracellular] => ADP [cytoplasm] + H+ [cytoplasm] + D-Mannose [cytoplasm] + phosphate [cytoplasm] | several | - | - | -
D-mannose transport via PEP:Pyr PTS | D-Mannose [extracellular] + Phosphoenolpyruvate [cytoplasm] => D-Mannose 6-phosphate [cytoplasm] + Pyruvate [cytoplasm] | several | - | HMPREF0516_RS07415 or (unknown gene and (HMPREF0516_RS00340 or HMPREF0516_RS07405) and HMPREF0516_RS03865 and (HMPREF0516_RS07405 or HMPREF0516_RS06370) and HMPREF0516_RS07410) | -
L-methionyl-L-alanine transport via ABC system | ATP [cytoplasm] + H2O [cytoplasm] + L-methionyl-L-alanine [extracellular] => ADP [cytoplasm] + H+ [cytoplasm] + L-methionyl-L-alanine [cytoplasm] + phosphate [cytoplasm] | several | - | HMPREF0516_RS00990 or HMPREF0516_RS01000 or HMPREF0516_RS00985 or HMPREF0516_RS01010 or HMPREF0516_RS01005 or HMPREF0516_RS00760 or HMPREF0516_RS08005 | -
D-methionine transport via ABC system | ATP [cytoplasm] + H2O [cytoplasm] + D-Methionine [extracellular] => ADP [cytoplasm] + H+ [cytoplasm] + D-Methionine [cytoplasm] + phosphate [cytoplasm] | several | - | unknown gene and HMPREF0516_RS01330 and HMPREF0516_RS01340 | -
L-methionine S-oxide transport via ABC system | ATP [cytoplasm] + H2O [cytoplasm] + L-Methionine Sulfoxide [extracellular] => ADP [cytoplasm] + H+ [cytoplasm] + L-Methionine Sulfoxide [cytoplasm] + phosphate [cytoplasm] | several | - | HMPREF0516_RS01330 and HMPREF0516_RS01340 and unknown gene | -
L-methionine R-oxide transport via ABC system | ATP [cytoplasm] + H2O [cytoplasm] + L-methionine-R-sulfoxide [extracellular] => ADP [cytoplasm] + H+ [cytoplasm] + L-methionine-R-sulfoxide [cytoplasm] + phosphate [cytoplasm] | several | - | unknown gene and HMPREF0516_RS01330 and HMPREF0516_RS01340 | -
L-methionine transport via ABC system | ATP [cytoplasm] + H2O [cytoplasm] + L-methionine [extracellular] => ADP [cytoplasm] + H+ [cytoplasm] + L-methionine [cytoplasm] + phosphate [cytoplasm] | several | - | 575603.3.262_25.peg or 575603.3.263_23.peg or 575603.3.264_24.peg or 575603.3.831_23.peg or 575603.3.881_26.peg or 575603.3.882_27.peg or 575603.3.883_28.peg | -
Menaquinone secretion (menaquinone 7) | Menaquinone 7 [extracellular] => Menaquinone 7 [cytoplasm] | several | - | - | -
mannitol transport via PEP:Pyr PTS | D-Mannitol [extracellular] + Phosphoenolpyruvate [cytoplasm] => D-Mannitol 1-phosphate [cytoplasm] + Pyruvate [cytoplasm] | several | - | unknown genes and HMPREF0516_RS03865 | -
manganese transport in via proton symport | H+ [extracellular] + Mn2+ [extracellular] => H+ [cytoplasm] + Mn2+ [cytoplasm] | several | - | - | -
Nicotinic acid transport by proton symport reversible | H+ [cytoplasm] + Nicotinate [cytoplasm] <=> H+ [extracellular] + Nicotinate [extracellular] | several | - | - | -
sodium transport out via proton antiport | H+ [extracellular] + Sodium [cytoplasm] => H+ [cytoplasm] + Sodium [extracellular] | several | - | HMPREF0516_RS07295 or HMPREF0516_RS06150 or (WP_003646869.1 and (HMPREF0516_RS07295 or HMPREF0516_RS06150)) | -
Transport of Ammonium ion | Ammonium [extracellular] <=> Ammonium [cytoplasm] | several | 3.2.1.18 | - | -
O2 transport in via diffusion | O2 [extracellular] => O2 [cytoplasm] | several | - | - | -
Lead (Pb+2) ABC transporter | ATP [cytoplasm] + H2O [cytoplasm] + Lead [cytoplasm] => ADP [cytoplasm] + H+ [cytoplasm] + Lead [extracellular] + phosphate [cytoplasm] | several | - | HMPREF0516_RS07045 or HMPREF0516_RS07300 or HMPREF0516_RS01990 | -
L-phenylalanine reversible transport via proton symport | H+ [extracellular] + L-phenylalanine [extracellular] <=> H+ [cytoplasm] + L-phenylalanine [cytoplasm] | several | - | - | -
phosphate transport via ABC system | ATP [cytoplasm] + H2O [cytoplasm] + phosphate [extracellular] => ADP [cytoplasm] + H+ [cytoplasm] + 2 phosphate [cytoplasm] | several | 3.6.3.27 | HMPREF0516_RS00495 and HMPREF0516_RS00485 and (HMPREF0516_RS00505 or HMPREF0516_RS00500) and HMPREF0516_RS00490 | -
Pantothenate transport via ECF transporter | ATP [cytoplasm] + H2O [cytoplasm] + (R)-Pantothenate [extracellular] => ADP [cytoplasm] + H+ [cytoplasm] + phosphate [cytoplasm] + (R)-Pantothenate [cytoplasm] | several | - | 575603.3.902.peg | -
L-proline transport via ABC system | ATP [cytoplasm] + H2O [cytoplasm] + L-proline [extracellular] => ADP [cytoplasm] + H+ [cytoplasm] + phosphate [cytoplasm] + L-proline [cytoplasm] | several | - | HMPREF0516_RS00650 or HMPREF0516_RS00655 | -
Putrescine-ABC transport | ATP [cytoplasm] + H2O [cytoplasm] + Putrescine [extracellular] => ADP [cytoplasm] + H+ [cytoplasm] + phosphate [cytoplasm] + Putrescine [cytoplasm] | several | 3.6.3.31 | unknown genes and HMPREF0516_RS03525 and HMPREF0516_RS03520 and HMPREF0516_RS03510 and HMPREF0516_RS03515 and unknown gene | -
Pyridoxine transport via ECF transporter | ATP [cytoplasm] + H2O [cytoplasm] + Pyridoxine [extracellular] => ADP [cytoplasm] + H+ [cytoplasm] + phosphate [cytoplasm] + Pyridoxine [cytoplasm] | several | - | 575603.3.159_17.peg | -
Pyridoxal transport via ECF transporter | ATP [cytoplasm] + H2O [cytoplasm] + Pyridoxal [extracellular] => ADP [cytoplasm] + H+ [cytoplasm] + phosphate [cytoplasm] + Pyridoxal [cytoplasm] | several | - | - | -
Ubiquinone-8 uptake via ABC transporter | ATP [cytoplasm] + H2O [cytoplasm] + Ubiquinone-8 [extracellular] => ADP [cytoplasm] + H+ [cytoplasm] + phosphate [cytoplasm] + Ubiquinone-8 [cytoplasm] | several | - | - | -
riboflavin transport in via proton symport reversible | H+ [extracellular] + Riboflavin [extracellular] <=> H+ [cytoplasm] + Riboflavin [cytoplasm] | several | - | HMPREF0516_RS01565 | -
Riboflavin Transport (ATP Dependent) | ATP [cytoplasm] + H2O [cytoplasm] + Riboflavin [extracellular] => ADP [cytoplasm] + H+ [cytoplasm] + phosphate [cytoplasm] + Riboflavin [cytoplasm] | several | - | 575603.3.308.peg | -
salicin transport via PEP:Pyr PTS | Phosphoenolpyruvate [cytoplasm] + Salicin [extracellular] => Pyruvate [cytoplasm] + Salicin 6-phosphate [cytoplasm] | several | - | (HMPREF0516_RS07990 or HMPREF0516_RS07605) and unknown gene and (HMPREF0516_RS07990 or HMPREF0516_RS07605) and (HMPREF0516_RS07605 or HMPREF0516_RS07990) and HMPREF0516_RS03865 | -
D sorbitol transport via PEPPyr PTS | Phosphoenolpyruvate [cytoplasm] + D-glucitol [extracellular] => Pyruvate [cytoplasm] + D-Sorbitol 6-phosphate [cytoplasm] | several | - | unknown gene and HMPREF0516_RS03805 and unknown genes and HMPREF0516_RS03865 | -
L-serine reversible transport via proton symport | H+ [extracellular] + L-serine [extracellular] <=> H+ [cytoplasm] + L-serine [cytoplasm] | several | - | HMPREF0516_RS04685 or HMPREF0516_RS06440 | -
sulfate transport in via proton symport | H+ [extracellular] + sulfate [extracellular] <=> H+ [cytoplasm] + sulfate [cytoplasm] | several | - | - | -
spermidine transport via ABC system | ATP [cytoplasm] + H2O [cytoplasm] + Spermidine [extracellular] => ADP [cytoplasm] + H+ [cytoplasm] + phosphate [cytoplasm] + Spermidine [cytoplasm] | several | 3.6.3.31 | HMPREF0516_RS03515 and HMPREF0516_RS03510 and unknown genes and HMPREF0516_RS03525 and HMPREF0516_RS03520 | -
stachyose transport via ABC system (import) | ATP [cytoplasm] + H2O [cytoplasm] + Stachyose [extracellular] => ADP [cytoplasm] + H+ [cytoplasm] + phosphate [cytoplasm] + Stachyose [cytoplasm] | several | - | - | -
succinate transport via proton symport | H+ [extracellular] + Succinate [extracellular] <=> H+ [cytoplasm] + Succinate [cytoplasm] | several | - | - | -
sucrose transport via PEP:Pyr PTS | Phosphoenolpyruvate [cytoplasm] + Sucrose [extracellular] => Pyruvate [cytoplasm] + Sucrose 6-phosphate [cytoplasm] | several | 2.7.1.69 | (HMPREF0516_RS04985 or HMPREF0516_RS07490) and HMPREF0516_RS03865 and (HMPREF0516_RS07490 or HMPREF0516_RS04985) and unknown gene | -
L-threonine reversible transport via proton symport | H+ [extracellular] + L-threonine [extracellular] <=> H+ [cytoplasm] + L-threonine [cytoplasm] | several | - | - | -
trehalose transport via PEP:Pyr PTS | Phosphoenolpyruvate [cytoplasm] + Trehalose [extracellular] => Pyruvate [cytoplasm] + alpha,alpha-Trehalose 6-phosphate [cytoplasm] | several | 2.7.1.69 | unknown gene and HMPREF0516_RS03865 and HMPREF0516_RS00430 and HMPREF0516_RS00430 | -
L-tryptophan reversible transport via proton symport | H+ [extracellular] + L-tryptophan [extracellular] <=> H+ [cytoplasm] + L-tryptophan [cytoplasm] | several | - | - | -
L-tyrosine reversible transport via proton symport | H+ [extracellular] + L-tyrosine [extracellular] <=> H+ [cytoplasm] + L-tyrosine [cytoplasm] | several | - | - | -
uracil transport in via proton symport | H+ [extracellular] + uracil [extracellular] => H+ [cytoplasm] + uracil [cytoplasm] | several | - | HMPREF0516_RS00200 | -
Urea Transport via Facilitate Diffusion | Urea [extracellular] <=> Urea [cytoplasm] | several | - | - | -
L-valine reversible transport via proton symport | H+ [extracellular] + L-valine [extracellular] <=> H+ [cytoplasm] + L-valine [cytoplasm] | several | - | HMPREF0516_RS01840 or HMPREF0516_RS06700 | -
L-Valine Transport in via Sodium Symport | Sodium [extracellular] + L-valine [extracellular] => Sodium [cytoplasm] + L-valine [cytoplasm] | several | - | 575603.3.1332_27.peg or 575603.3.364_27.peg | -
xanthine transport in via proton symport | H+ [extracellular] + Xanthine [extracellular] <=> H+ [cytoplasm] + Xanthine [cytoplasm] | several | - | 575603.3.1155.peg | -
Major Facilitator(MFS) TCDB:2.A.1.14.6 | Chloride [extracellular] <=> Chloride [cytoplasm] | several | - | - | -
7-Aminoclonazepam transport, reversible, hypothetical reaction | 7-Aminoclonazepam [extracellular] <=> 7-Aminoclonazepam [cytoplasm] | several | - | - | -
7-Amino Nitrozepam transport, reversible, hypothetical reaction | 7-Amino Nitrozepam [extracellular] <=> 7-Amino Nitrozepam [cytoplasm] | several | - | - | -
Chloramphenicol transport, reversible, hypothetical reaction | Chloramphenicol [extracellular] <=> Chloramphenicol [cytoplasm] | several | - | - | -
Clonazepam transport, reversible, hypothetical reaction | Clonazepam [extracellular] <=> Clonazepam [cytoplasm] | several | - | - | -
Transport of 1,4-Dihydroxy-2-naphthoate, hypothetical reaction | 1,4-Dihydroxy-2-naphthoate [extracellular] <=> 1,4-Dihydroxy-2-naphthoate [cytoplasm] | several | - | - | -
Nitrosochloramphenicol transport, reversible, hypothetical reaction | Nitrosochloramphenicol [extracellular] <=> Nitrosochloramphenicol [cytoplasm] | several | - | - | -
Nitrazepam transport, reversible, hypothetical reaction | Nitrazepam, Benzalin, Neozepam [extracellular] <=> Nitrazepam, Benzalin, Neozepam [cytoplasm] | several | - | - | -
Copper transport via ABC system | ATP [cytoplasm] + Cu2+ [extracellular] + H2O [cytoplasm] => ADP [cytoplasm] + Cu2+ [cytoplasm] + H+ [cytoplasm] + phosphate [cytoplasm] | several | 3.6.3.4 | HMPREF0516_RS01990 or HMPREF0516_RS07300 or HMPREF0516_RS07045 | -
Copper export via ATPase | ATP [cytoplasm] + Cu2+ [cytoplasm] + H2O [cytoplasm] => ADP [cytoplasm] + Cu2+ [extracellular] + H+ [cytoplasm] + phosphate [cytoplasm] | several | 3.6.3, 3.6.3.4 | HMPREF0516_RS07045 or HMPREF0516_RS07300 or HMPREF0516_RS01990 | -
Folate Transport by ABCa11 | ATP [cytoplasm] + Folate [cytoplasm] + H2O [cytoplasm] => ADP [cytoplasm] + Folate [extracellular] + H+ [cytoplasm] + phosphate [cytoplasm] | several | - | 575603.3.1009_25.peg or 575603.3.1066_26.peg or 575603.3.1067_27.peg or 575603.3.1068_27.peg | -
Folate transport via ECF transporter | ATP [cytoplasm] + Folate [extracellular] + H2O [cytoplasm] => ADP [cytoplasm] + Folate [cytoplasm] + H+ [cytoplasm] + phosphate [cytoplasm] | several | - | - | -
magnesium transport via ABC system | ATP [cytoplasm] + H2O [cytoplasm] + magnesium [extracellular] => ADP [cytoplasm] + H+ [cytoplasm] + magnesium [cytoplasm] + phosphate [cytoplasm] | several | 3.6.3.2 | - | -
magnesium transport in/out via permease (no H+) | magnesium [cytoplasm] <=> magnesium [extracellular] | several | - | HMPREF0516_RS06890 or HMPREF0516_RS06785 | -
D-ribose transport out via ABC system | ATP [cytoplasm] + H2O [cytoplasm] + D-ribose [cytoplasm] => ADP [cytoplasm] + H+ [cytoplasm] + phosphate [cytoplasm] + D-ribose [extracellular] | several | - | unknown gene and HMPREF0516_RS02300 and unknown genes | -
D-ribose transport via ABC system | ATP [cytoplasm] + H2O [cytoplasm] + D-ribose [extracellular] => ADP [cytoplasm] + H+ [cytoplasm] + phosphate [cytoplasm] + D-ribose [cytoplasm] | several | 3.6.3.17 | (unknown gene and HMPREF0516_RS02300 and unknown genes or HMPREF0516_RS02295 | -